Organism: Rattus norvegicus
Category: Metabolic

Summary
A triglyceride (TG, triacylglycerol, TAG, or triacylglyceride) is an ester derived from glycerol and three fatty acids. Triglycerides are the main constituents of body fat in humans and other animals, as well as vegetable fat. They are also present in the blood to enable the bidirectional transference of adipose fat and blood glucose from the liver, and are a major component of human skin oils (Wikipedia). De novo biosynthesis of triglycerides is also known as the phosphatidic acid pathway, and it is mainly associated with the liver and adipose tissue. All membrane-localized enzymes are coloured dark green in the image. First, dihydroxyacetone phosphate (or glycerone phosphate) from glycolysis is used by the cytosolic enzyme glycerol-3-phosphate dehydrogenase [NAD(+)] to synthesize sn-glycerol 3-phosphate. Second, the mitochondrial outer membrane enzyme glycerol-3-phosphate acyltransferase esterifies an acyl-group to the sn-1 position of sn-glycerol 3-phosphate to form 1-acyl-sn-glycerol 3-phosphate (lysophosphatidic acid or LPA). The next three steps are localized to the endoplasmic reticulum membrane. The enzyme 1-acyl-sn-glycerol-3-phosphate acyltransferase converts LPA into phosphatidic acid (1,2-diacyl-sn-glycerol 3-phosphate) by esterifying an acyl-group to the sn-2 position of the glycerol backbone. Next, magnesium-dependent phosphatidate phosphatase catalyzes the conversion of phosphatidic acid into diacylglycerol. Last, the enzyme diacylglycerol O-acyltransferase synthesizes triacylglycerol from diacylglycerol and a fatty acyl-CoA.

Reactions and transport
1. NADH + Dihydroxyacetone phosphate + Hydrogen Ion => NAD + Glycerol 3-phosphate; catalyst: Glycerol-3-phosphate dehydrogenase [NAD(+)], cytoplasmic (Gpd1l)
2. Palmitoleyl-CoA + Glycerol 3-phosphate => Coenzyme A + LPA(16:1(9Z)/0:0); catalyst: Glycerol-3-phosphate acyltransferase 2, mitochondrial (Gpat2)
3. Transport: LPA(16:1(9Z)/0:0) [Mitochondrial Outer Membrane] => LPA(16:1(9Z)/0:0) [Endoplasmic Reticulum Membrane]
4. LPA(16:1(9Z)/0:0) + alpha-Linolenoyl-CoA => Coenzyme A + PA(16:1(9Z)/18:3(9Z,12Z,15Z)); catalyst: 1-acylglycerol-3-phosphate O-acyltransferase 1
5. Water + PA(16:1(9Z)/18:3(9Z,12Z,15Z)) => DG(16:1(9Z)/18:3(9Z,12Z,15Z)/0:0) + Phosphate; catalyst: Lipin 2
6. Tetracosanoyl-CoA + DG(16:1(9Z)/18:3(9Z,12Z,15Z)/0:0) => Coenzyme A + TG(16:1(9Z)/18:3(9Z,12Z,15Z)/24:0); catalyst: Diacylglycerol O-acyltransferase (Dgat1)

Linked pathways
Glycolysis via Dihydroxyacetone phosphate

Proteins
Glycerol-3-phosphate dehydrogenase [NAD(+)] (Gpd1l, D3ZAP9); Glycerol-3-phosphate acyltransferase 2, mitochondrial (Gpat2, D3ZI76); 1-acylglycerol-3-phosphate O-acyltransferase 1; Lipin 2; Diacylglycerol O-acyltransferase 1 (Dgat1, Q9ERM3)

Metabolites
Coenzyme A; DG(16:1(9Z)/18:3(9Z,12Z,15Z)/0:0); Dihydroxyacetone phosphate; Glycerol 3-phosphate; Hydrogen Ion; LPA(16:1(9Z)/0:0); NAD; NADH; PA(16:1(9Z)/18:3(9Z,12Z,15Z)); Palmitoleyl-CoA; Phosphate; TG(16:1(9Z)/18:3(9Z,12Z,15Z)/24:0); Tetracosanoyl-CoA; Water; alpha-Linolenoyl-CoA

Pathway: De Novo Triacylglycerol Biosynthesis TG(16:1(9Z)/18:3(9Z,12Z,15Z)/24:0) (SMP0089637, PW090657)